De Novo Triacylglycerol Biosynthesis TG(i-19:0/i-21:0/a-15:0) (SMP0110960, PW112003)

Organism: Bos taurus
Category: Metabolic
Propagated by homology from PW040667

Reactions and transport:
1. NADH + Dihydroxyacetone phosphate + Hydrogen Ion => NAD + Glycerol 3-phosphate; catalysed by Glycerol-3-phosphate dehydrogenase [NAD(+)], cytoplasmic (GPD1)
2. Isononadecanoyl-CoA + Glycerol 3-phosphate => Coenzyme A + LPA(i-19:0/0:0); catalysed by Dihydroxyacetone phosphate acyltransferase (GNPAT)
3. Transport: LPA(i-19:0/0:0) [Mitochondrial Outer Membrane] => LPA(i-19:0/0:0) [Endoplasmic Reticulum Membrane]
4. LPA(i-19:0/0:0) + Isoheneicosanoyl-CoA => Coenzyme A + PA(i-19:0/i-21:0); catalysed by 1-acyl-sn-glycerol-3-phosphate acyltransferase alpha (AGPAT1)
5. PA(i-19:0/i-21:0) + Water => DG(i-19:0/i-21:0/0:0) + Phosphate; catalysed by Lipin 1 (LPIN1)
6. DG(i-19:0/i-21:0/0:0) + Anteisopentadecanoyl-CoA => Coenzyme A + TG(i-19:0/i-21:0/a-15:0); catalysed by Diacylglycerol O-acyltransferase 1 (DGAT1)

Linked pathways:
Glycolysis via Dihydroxyacetone phosphate

Proteins:
Glycerol-3-phosphate dehydrogenase [NAD(+)], cytoplasmic (GPD1, Q5EA88); Dihydroxyacetone phosphate acyltransferase (GNPAT, A4IF87); Lipin 1 (LPIN1, E1BPE8); Diacylglycerol O-acyltransferase 1 (DGAT1, Q8MK44); 1-acyl-sn-glycerol-3-phosphate acyltransferase alpha (AGPAT1, Q95JH2)

Metabolites:
Anteisopentadecanoyl-CoA; Coenzyme A; DG(i-19:0/i-21:0/0:0); Dihydroxyacetone phosphate; Glycerol 3-phosphate; Hydrogen Ion; Isoheneicosanoyl-CoA; Isononadecanoyl-CoA; LPA(i-19:0/0:0); NAD; NADH; PA(i-19:0/i-21:0); Phosphate; TG(i-19:0/i-21:0/a-15:0); Water

Summary:
A triglyceride (TG, triacylglycerol, TAG, or triacylglyceride) is an ester derived from glycerol and three fatty acids. Triglycerides are the main constituents of body fat in humans and other animals, as well as vegetable fat. They are also present in the blood to enable the bidirectional transference of adipose fat and blood glucose from the liver, and are a major component of human skin oils (Wikipedia). De novo biosynthesis of triglycerides is also known as the phosphatidic acid pathway, and it is mainly associated with the liver and adipose tissue. All membrane-localized enzymes are coloured dark green in the image. First, dihydroxyacetone phosphate (or glycerone phosphate) from glycolysis is used by the cytosolic enzyme glycerol-3-phosphate dehydrogenase [NAD(+)] to synthesize sn-glycerol 3-phosphate. Second, the mitochondrial outer membrane enzyme glycerol-3-phosphate acyltransferase esterifies an acyl-group to the sn-1 position of sn-glycerol 3-phosphate to form 1-acyl-sn-glycerol 3-phosphate (lysophosphatidic acid or LPA). The next three steps are localized to the endoplasmic reticulum membrane. The enzyme 1-acyl-sn-glycerol-3-phosphate acyltransferase converts LPA into phosphatidic acid (1,2-diacyl-sn-glycerol 3-phosphate) by esterifying an acyl-group to the sn-2 position of the glycerol backbone. Next, magnesium-dependent phosphatidate phosphatase catalyzes the conversion of phosphatidic acid into diacylglycerol. Last, the enzyme diacylglycerol O-acyltransferase synthesizes triacylglycerol from diacylglycerol and a fatty acyl-CoA.

References:
PMID 8944226